C4 photosynthetic carbon assimilation cycle, PEPCK type in an organism or community that the file does not name
Subsystem of Generated by homology with MetaCyc database (JunGeng/Microbiota-D3), a genome-scale metabolic model of an organism or community that the file does not name. It holds 4 reactions and 4 genes.

reaction | equation | compartment | EC | gene rule | PMID
ALANINE-AMINOTRANSFERASE-RXN: alanine aminotransferase;alanine:2-oxoglutarate aminotransferase;alanine transaminase;glutamatemdashpyruvate aminotransferase;L-alanine:2-oxoglutarate aminotransferase | 2-oxoglutarate + L-alanine ⇌ L-glutamate + pyruvate | system | 2.6.1.2 | WP_041688135.1 | -
ASPAMINOTRANS-RXN: aspartate aminotransferase;aspartate transaminase | 2-oxoglutarate + L-aspartate ⇌ L-glutamate + oxaloacetate | system | 2.6.1.1 | WP_012738877.1 | -
PEPCARBOXYKIN-RXN: phosphoenolpyruvate carboxykinase (ATP) | ATP + oxaloacetate → ADP + CO2 + phosphoenolpyruvate | system | 4.1.1.49 | WP_012739404.1 | -
MALIC-NADP-RXN: malate dehydrogenase (oxaloacetate-decarboxylating) (NADP+) | (S)-malate + NADP+ → CO2 + NADPH + pyruvate | system | 1.1.1.40 | WP_012739676.1 | -

Genes: WP_041688135.1, WP_012738877.1, WP_012739404.1, WP_012739676.1